Pathway: Biosynthesis of siderophore group nonribosomal peptides - Salmonella enterica subsp. enterica serovar Typhi Ty21a
KEGG pathway sent01053
Organism: Salmonella enterica subsp. enterica serovar Typhi Ty21a (Prokaryotes > Bacteria > Enterobacteria > Salmonella)
Projected from a reference pathway through KEGG orthologs, so not all of it need apply to this organism.
Class: Metabolism > Metabolism of terpenoids and polyketides

Reactions:
- Chorismate <=> Isochorismate (R01717, EC 5.4.4.2). Catalysed by isochorismate synthase: TY21A_11530; menaquinone-specific isochorismate synthase: TY21A_02815.
- Isochorismate => (2S,3S)-2,3-Dihydro-2,3-dihydroxybenzoate. Isochorismate + H2O <=> (2S,3S)-2,3-Dihydro-2,3-dihydroxybenzoate + Pyruvate (R03037, EC 3.3.2.1). Catalysed by bifunctional isochorismate lyase / aryl carrier protein: TY21A_11520.
- (2S,3S)-2,3-Dihydro-2,3-dihydroxybenzoate => 2,3-Dihydroxybenzoate. (2S,3S)-2,3-Dihydro-2,3-dihydroxybenzoate + NAD+ <=> 2,3-Dihydroxybenzoate + NADH + H+ (R01505, EC 1.3.1.28). Catalysed by 2,3-dihydro-2,3-dihydroxybenzoate dehydrogenase: TY21A_11515.
- 2,3-Dihydroxybenzoate => Enterochelin. 6 ATP + 3 2,3-Dihydroxybenzoate + 3 L-Serine <=> Enterochelin + 6 AMP + 6 Diphosphate (R07644, EC 6.3.2.14). Catalysed by bifunctional isochorismate lyase / aryl carrier protein: TY21A_11520; enterobactin synthetase component D / holo-[acyl-carrier protein] synthase: TY21A_11590; 2,3-dihydroxybenzoate---[aryl-carrier protein] ligase: entE (TY21A_11525); L-serine---[L-seryl-carrier protein] ligase: entF (TY21A_11570).

Other genes on the map:
- TY21A_11510: hypothetical protein [K24147]
